Tryptophan metabolism in Lactococcus lactis subsp cremoris SK11
Subsystem of AGORA2 Lactococcus lactis subsp cremoris SK11, a genome-scale metabolic model of Lactococcus lactis subsp cremoris SK11, version 2.01. It holds 9 reactions and 9 genes.
Reactions are grouped by the subsystem they have in other AGORA2 strains.

1. Acetyl Coenzyme A C-Acetyltransferase (ACACT1r), EC 2.3.1.9
   2 Acetyl-CoA ⇌ Acetoacetyl-CoA + CoA  (cytoplasm)
   Genes: LACR_RS09455 or LACR_RS08020 or LACR_RS08020 or LACR_RS09455

2. anthranilate synthase (ANS), EC 4.1.3.27
   chorismate + L-glutamine → anthranilate + L-glutamate + H+ + Pyruvate  (cytoplasm)
   Genes: LACR_RS07515 and LACR_RS07510

3. anthranilate phosphoribosyltransferase (ANPRT), EC 2.4.2.18
   anthranilate + 5-Phospho-alpha-D-ribose 1-diphosphate → Diphosphate + N-(5-Phospho-D-ribosyl)anthranilate  (cytoplasm)
   Genes: LACR_RS07505

4. phosphoribosylanthranilate isomerase (PRAI), EC 5.3.1.24
   N-(5-Phospho-D-ribosyl)anthranilate ⇌ 1-(2-Carboxyphenylamino)-1-deoxy-D-ribulose 5-phosphate  (cytoplasm)
   Genes: LACR_RS07480

5. indole-3-glycerol-phosphate synthase (IGPS), EC 4.1.1.48
   1-(2-Carboxyphenylamino)-1-deoxy-D-ribulose 5-phosphate + H+ → C-(3-Indolyl)-glycerol 3-phosphate + CO2 + H2O  (cytoplasm)
   Genes: LACR_RS07485

6. tryptophan synthase (indoleglycerol phosphate) (TRPS1), EC 4.2.1.20
   C-(3-Indolyl)-glycerol 3-phosphate + L-serine → Glyceraldehyde 3-phosphate + H2O + L-tryptophan  (cytoplasm)
   Genes: LACR_RS07465 and LACR_RS07470

7. (1S,2R)-1-C-(indol-3-yl)glycerol 3-phosphate (TRPS3r), EC 4.2.1.20
   C-(3-Indolyl)-glycerol 3-phosphate ⇌ Glyceraldehyde 3-phosphate + Indole  (cytoplasm)
   Genes: LACR_RS07465 and LACR_RS07470

8. tryptophan synthase (indole) (TRPS2), EC 4.2.1.122, 4.2.1.20
   Indole + L-serine → H2O + L-tryptophan  (cytoplasm)
   Genes: LACR_RS07465 and LACR_RS07470

9. anthranilate synthase 2 (ANS2), EC 4.1.3.27
   chorismate + Ammonium → anthranilate + H2O + H+ + Pyruvate  (cytoplasm)
   Genes: LACR_RS07510 and LACR_RS07515